Pentose phosphate pathway in an organism or community that the file does not name
Subsystem of Pseudomonas_E_sp__S36_bc31__testmultiplegenomes_RAST_fbamodel_SEED_model (TheMEMOLab/SalmonMicrobialGenomeAtlas_SMGA), a genome-scale metabolic model of an organism or community that the file does not name. It holds 21 reactions and 21 genes.
The model file names no subsystems; reactions are grouped by the subsystem or pathway that their identifiers have in BiGG, VMH, KEGG or MetaCyc, so a group may be only a fragment of its pathway.

1. ATP:2-dehydro-3-deoxy-D-gluconate 6-phosphotransferase (rxn01123_c0), EC 2.7.1.178, 2.7.1.45
   ATP + 2-keto-3-deoxygluconate → ADP + H+ + 2-Keto-3-deoxy-6-phosphogluconate  (cytosol_0)
   Genes: Pseudomonas_E_sp._S36_bc31__testmultiplegenomes.RAST.CDS.1281

2. 2 dehydro 3 deoxy D gluconate 6 phosphate D glyceraldehyde 3 phosphate lyase (rxn03884_c0), EC 4.1.2.-, 4.1.2.14
   2-Keto-3-deoxy-6-phosphogluconate → Pyruvate + Glyceraldehyde3-phosphate  (cytosol_0)
   Genes: Pseudomonas_E_sp._S36_bc31__testmultiplegenomes.RAST.CDS.5689

3. sedoheptulose 7 phosphate D glyceraldehyde 3 phosphate glyceronetransferase (rxn01333_c0), EC 2.2.1.2
   Glyceraldehyde3-phosphate + Sedoheptulose7-phosphate ⇌ D-fructose-6-phosphate + D-Erythrose4-phosphate  (cytosol_0)
   Genes: Pseudomonas_E_sp._S36_bc31__testmultiplegenomes.RAST.CDS.98

4. Sedoheptulose 7 phosphate D glyceraldehyde 3 phosphate glycolaldehyde transferase (rxn01200_c0), EC 2.2.1.1
   Glyceraldehyde3-phosphate + Sedoheptulose7-phosphate ⇌ ribose-5-phosphate + D-Xylulose5-phosphate  (cytosol_0)
   Genes: Pseudomonas_E_sp._S36_bc31__testmultiplegenomes.RAST.CDS.4672

5. D ribose 5 phosphate aldose ketose isomerase (rxn00777_c0), EC 5.3.1.6
   ribose-5-phosphate ⇌ D-Ribulose5-phosphate  (cytosol_0)
   Genes: Pseudomonas_E_sp._S36_bc31__testmultiplegenomes.RAST.CDS.4566

6. D-Ribulose-5-phosphate 3-epimerase (rxn01116_c0), EC 5.1.3.1
   D-Ribulose5-phosphate ⇌ D-Xylulose5-phosphate  (cytosol_0)
   Genes: Pseudomonas_E_sp._S36_bc31__testmultiplegenomes.RAST.CDS.4841

7. ATP D ribose 5 phosphate diphosphotransferase (rxn00770_c0), EC 2.7.6.1
   ATP + ribose-5-phosphate ⇌ AMP + H+ + PRPP  (cytosol_0)
   Genes: Pseudomonas_E_sp._S36_bc31__testmultiplegenomes.RAST.CDS.5231

8. 6-Phospho-D-glucono-1,5-lactone lactonohydrolase (rxn01476_c0), EC 3.1.1.31
   H2O + 6-phospho-D-glucono-1-5-lactone → H+ + 6-Phospho-D-gluconate  (cytosol_0)
   Genes: Pseudomonas_E_sp._S36_bc31__testmultiplegenomes.RAST.CDS.5688

9. 6 Phospho D gluconate hydro lyase2 dehydro 3 deoxy 6 phospho D gluconate forming (rxn01477_c0), EC 4.2.1.12
   6-Phospho-D-gluconate → H2O + 2-Keto-3-deoxy-6-phosphogluconate  (cytosol_0)
   Genes: Pseudomonas_E_sp._S36_bc31__testmultiplegenomes.RAST.CDS.5674

10. 6-Phospho-D-gluconate:NADP+ 2-oxidoreductase (decarboxylating) (rxn01115_c0), EC 1.1.1.351, 1.1.1.44
   NADP + 6-Phospho-D-gluconate → NADPH + CO2 + D-Ribulose5-phosphate  (cytosol_0)
   Genes: Pseudomonas_E_sp._S36_bc31__testmultiplegenomes.RAST.CDS.891 or Pseudomonas_E_sp._S36_bc31__testmultiplegenomes.RAST.CDS.891

11. 6-phospho-D-gluconate:NADP+ 2-oxidoreductase (rxn01475_c0), EC 1.1.1.43
   NADP + 6-Phospho-D-gluconate ⇌ NADPH + 6-Phospho-2-dehydro-D-gluconate  (cytosol_0)
   Genes: Pseudomonas_E_sp._S36_bc31__testmultiplegenomes.RAST.CDS.1206

12. 6-Phospho-D-gluconate hydro-lyase(2-dehydro-3-deoxy-6-phospho-D-gluconate-forming) (rxn15296_c0), EC 4.2.1.12
   6-Phospho-D-gluconate → H2O + 2-Dehydro-3-deoxy-D-galactonate 6-phosphate  (cytosol_0)
   Genes: Pseudomonas_E_sp._S36_bc31__testmultiplegenomes.RAST.CDS.5674

13. beta-D-Glucose:NAD+ 1-oxoreductase (rxn01108_c0), EC 1.1.1.118, 1.1.1.47
   NAD + beta-D-Glucose ⇌ NADH + H+ + Gluconolactone  (cytosol_0)
   Genes: Pseudomonas_E_sp._S36_bc31__testmultiplegenomes.RAST.CDS.2168

14. beta-D-Glucose:NADP+ 1-oxoreductase (rxn01109_c0), EC 1.1.1.119, 1.1.1.47
   NADP + beta-D-Glucose ⇌ NADPH + H+ + Gluconolactone  (cytosol_0)
   Genes: Pseudomonas_E_sp._S36_bc31__testmultiplegenomes.RAST.CDS.2168

15. D-Glucono-1,5-lactone lactonohydrolase (rxn01107_c0), EC 3.1.1.17
   H2O + Gluconolactone → H+ + GLCN  (cytosol_0)
   Genes: Pseudomonas_E_sp._S36_bc31__testmultiplegenomes.RAST.CDS.554 or Pseudomonas_E_sp._S36_bc31__testmultiplegenomes.RAST.CDS.555

16. ATP:D-Gluconate 6-phosphotransferase (rxn01275_c0), EC 2.7.1.12
   ATP + GLCN → ADP + H+ + 6-Phospho-D-gluconate  (cytosol_0)
   Genes: Pseudomonas_E_sp._S36_bc31__testmultiplegenomes.RAST.CDS.5719

17. D-Gluconate:(acceptor) 2-oxidoreductase (rxn01279_c0), EC 1.1.99.3
   FAD + H+ + GLCN ⇌ 2-Dehydro-D-gluconate + FADH2  (cytosol_0)
   Genes: Pseudomonas_E_sp._S36_bc31__testmultiplegenomes.RAST.CDS.4050 or Pseudomonas_E_sp._S36_bc31__testmultiplegenomes.RAST.CDS.4051 or Pseudomonas_E_sp._S36_bc31__testmultiplegenomes.RAST.CDS.4049

18. ATP:D-ribose 5-phosphotransferase (rxn00772_c0), EC 2.7.1.15
   ATP + D-Ribose → ADP + H+ + ribose-5-phosphate  (cytosol_0)
   Genes: Pseudomonas_E_sp._S36_bc31__testmultiplegenomes.RAST.CDS.2013

19. ATP R glycerate 2 phosphotransferase (rxn08647_c0), EC 2.7.1.-, 2.7.1.165, 2.7.1.31
   ATP + Glycerate → ADP + H+ + 2-Phospho-D-glycerate  (cytosol_0)
   Genes: Pseudomonas_E_sp._S36_bc31__testmultiplegenomes.RAST.CDS.2449

20. ATP:ribose-1,5-bisphosphate phosphotransferase (rxn04651_c0), EC 2.7.4.23
   ATP + Ribose 1,5-bisphosphate → ADP + H+ + PRPP  (cytosol_0)
   Genes: Pseudomonas_E_sp._S36_bc31__testmultiplegenomes.RAST.CDS.5789

21. Deoxyribokinase (rxn01987_c0), EC 2.7.1.15
   ADP + H+ + deoxyribose-5-phosphate ⇌ ATP + Thyminose  (cytosol_0)
   Genes: Pseudomonas_E_sp._S36_bc31__testmultiplegenomes.RAST.CDS.2013

Genes: Pseudomonas_E_sp._S36_bc31__testmultiplegenomes.RAST.CDS.5689, Pseudomonas_E_sp._S36_bc31__testmultiplegenomes.RAST.CDS.4566, Pseudomonas_E_sp._S36_bc31__testmultiplegenomes.RAST.CDS.5674, Pseudomonas_E_sp._S36_bc31__testmultiplegenomes.RAST.CDS.1281, Pseudomonas_E_sp._S36_bc31__testmultiplegenomes.RAST.CDS.4841, Pseudomonas_E_sp._S36_bc31__testmultiplegenomes.RAST.CDS.5688, Pseudomonas_E_sp._S36_bc31__testmultiplegenomes.RAST.CDS.98, Pseudomonas_E_sp._S36_bc31__testmultiplegenomes.RAST.CDS.5231, Pseudomonas_E_sp._S36_bc31__testmultiplegenomes.RAST.CDS.891, Pseudomonas_E_sp._S36_bc31__testmultiplegenomes.RAST.CDS.4672, Pseudomonas_E_sp._S36_bc31__testmultiplegenomes.RAST.CDS.5719, Pseudomonas_E_sp._S36_bc31__testmultiplegenomes.RAST.CDS.2168, Pseudomonas_E_sp._S36_bc31__testmultiplegenomes.RAST.CDS.2013, Pseudomonas_E_sp._S36_bc31__testmultiplegenomes.RAST.CDS.2449, Pseudomonas_E_sp._S36_bc31__testmultiplegenomes.RAST.CDS.5789, Pseudomonas_E_sp._S36_bc31__testmultiplegenomes.RAST.CDS.1206, Pseudomonas_E_sp._S36_bc31__testmultiplegenomes.RAST.CDS.4050, Pseudomonas_E_sp._S36_bc31__testmultiplegenomes.RAST.CDS.4051, Pseudomonas_E_sp._S36_bc31__testmultiplegenomes.RAST.CDS.4049, Pseudomonas_E_sp._S36_bc31__testmultiplegenomes.RAST.CDS.554, Pseudomonas_E_sp._S36_bc31__testmultiplegenomes.RAST.CDS.555